iHN637_Fructose (FrekMown/chemocobra): Threonine and Lysine Metabolism
Organism: an organism or community that the file does not name
14 reactions and 20 genes.
The model file names no subsystems; reactions are grouped by the subsystem or pathway that their identifiers have in BiGG, VMH, KEGG or MetaCyc, so a group may be only a fragment of its pathway.

- L-Aspartate + ATP <-> 4-Phospho-L-aspartate + ADP in the cytosol. Aspartate kinase (EC 2.7.2.4), encoded by CLJU_RS16210 or CLJU_RS18875.
- L-Aspartate 4-semialdehyde + Nicotinamide adenine dinucleotide phosphate + Phosphate <-> 4-Phospho-L-aspartate + H+ + Nicotinamide adenine dinucleotide phosphate - reduced in the cytosol. Aspartate-semialdehyde dehydrogenase (EC 1.2.1.11), encoded by CLJU_RS17045.
- L-Homoserine + Nicotinamide adenine dinucleotide phosphate <-> L-Aspartate 4-semialdehyde + H+ + Nicotinamide adenine dinucleotide phosphate - reduced in the cytosol. Homoserine dehydrogenase (NADPH) (EC 1.1.1.3), encoded by CLJU_RS04950 or CLJU_RS03520.
- L-Aspartate 4-semialdehyde + Pyruvate -> 2,3-Dihydrodipicolinate + 2 H2O + H+ in the cytosol. Dihydrodipicolinate synthase, encoded by CLJU_RS17040 or CLJU_RS02100.
- 2,3-Dihydrodipicolinate + H+ + Nicotinamide adenine dinucleotide phosphate - reduced -> Nicotinamide adenine dinucleotide phosphate + 2,3,4,5-Tetrahydrodipicolinate in the cytosol. Dihydrodipicolinate reductase (NADPH) (EC 1.3.1.26), encoded by CLJU_RS08870 or CLJU_RS17035.
- H2O + Succinyl-CoA + 2,3,4,5-Tetrahydrodipicolinate -> Coenzyme A + N-Succinyl-2-L-amino-6-oxoheptanedioate in the cytosol. Tetrahydrodipicolinate succinylase (EC 2.3.1.117), encoded by CLJU_RS17065.
- 2-Oxoglutarate + N-Succinyl-LL-2,6-diaminoheptanedioate <-> L-Glutamate + N-Succinyl-2-L-amino-6-oxoheptanedioate in the cytosol. Succinyldiaminopimelate transaminase (EC 2.6.1.17), encoded by CLJU_RS10560.
- ATP + L-Homoserine -> ADP + H+ + O-Phospho-L-homoserine in the cytosol. Homoserine kinase (EC 2.7.1.39), encoded by CLJU_RS03525.
- H2O + O-Phospho-L-homoserine -> Phosphate + L-Threonine in the cytosol. Threonine synthase (EC 4.2.3.1), encoded by CLJU_RS16355 or CLJU_RS19875.
- L-Threonine <-> Acetaldehyde + Glycine in the cytosol. Threonine aldolase (EC 4.1.2.48, 4.1.2.5), encoded by CLJU_RS12895.
- H2O + N-Succinyl-LL-2,6-diaminoheptanedioate -> LL-2,6-Diaminoheptanedioate + Succinate in the cytosol. Succinyl-diaminopimelate desuccinylase (EC 3.5.1.18), encoded by CLJU_RS08540.
- LL-2,6-Diaminoheptanedioate <-> Meso-2,6-Diaminoheptanedioate in the cytosol. Diaminopimelate epimerase (EC 5.1.1.7), encoded by CLJU_RS05285.
- Meso-2,6-Diaminoheptanedioate + H+ -> CO2 + L-Lysine in the cytosol. Diaminopimelate decarboxylase (EC 4.1.1.20), encoded by CLJU_RS18870.
- H+ + L-Lysine -> 1,5-Diaminopentane + CO2 in the cytosol. Lysine decarboxylase (EC 4.1.1.18), encoded by CLJU_RS16870 or CLJU_RS00675.

Genes: CLJU_RS17045, CLJU_RS16210, CLJU_RS18875, CLJU_RS18870, CLJU_RS05285, CLJU_RS08870, CLJU_RS17035, CLJU_RS17040, CLJU_RS02100, CLJU_RS04950, CLJU_RS03520, CLJU_RS03525, CLJU_RS16870, CLJU_RS00675, CLJU_RS08540, CLJU_RS10560, CLJU_RS17065, CLJU_RS12895, CLJU_RS16355, CLJU_RS19875